One subsystem of lane122s000607_bin.1.p (franciscozorrilla/soil_auxo), a genome-scale metabolic model of an organism or community that the file does not name: 7 reactions and 1 gene.
The model file names no subsystems; reactions are grouped by the subsystem or pathway that their identifiers have in BiGG, VMH, KEGG or MetaCyc, so a group may be only a fragment of its pathway.

1. FMN dependent monooxygenase  ethanesulfonate
   Ethanesulfonate + Flavin mononucleotide reduced C17H21N4O9P + O2 -> Acetaldehyde + FMN C17H19N4O9P + H2O + H+ + Sulfite  (cytosol)
   Genes: NODE_643_length_3443_cov_1_745692_2
   MetaNetX MNXR99486

2. FMN dependent monooxygenase  butanesulfonate
   Butanesulfonate + Flavin mononucleotide reduced C17H21N4O9P + O2 -> Butanal + FMN C17H19N4O9P + H2O + H+ + Sulfite  (cytosol)
   Genes: NODE_643_length_3443_cov_1_745692_2
   MetaNetX MNXR99488

3. FMN dependent monooxygenase  hexanesulfonate
   Flavin mononucleotide reduced C17H21N4O9P + Hexanesulfonate + O2 -> FMN C17H19N4O9P + H2O + H+ + Hexanal + Sulfite  (cytosol)
   Genes: NODE_643_length_3443_cov_1_745692_2
   MetaNetX MNXR99490

4. FMN dependent monooxygenase  taurine
   Flavin mononucleotide reduced C17H21N4O9P + O2 + Taurine -> Aminoacetaldehyde C2H5NO + FMN C17H19N4O9P + H2O + H+ + Sulfite  (cytosol)
   Genes: NODE_643_length_3443_cov_1_745692_2
   MetaNetX MNXR99492

5. FMN dependent monooxygenase  sulfoacetate
   Flavin mononucleotide reduced C17H21N4O9P + O2 + Sulfoacetate -> FMN C17H19N4O9P + Glyoxylate + H2O + H+ + Sulfite  (cytosol)
   Genes: NODE_643_length_3443_cov_1_745692_2
   MetaNetX MNXR99494

6. FMN dependent monooxygenase  isethionate
   Flavin mononucleotide reduced C17H21N4O9P + Isethionate + O2 -> FMN C17H19N4O9P + Glycolaldehyde + H2O + H+ + Sulfite  (cytosol)
   Genes: NODE_643_length_3443_cov_1_745692_2
   MetaNetX MNXR99496

7. FmnRD dependent monooxygenase  methanesulfonate
   Flavin mononucleotide reduced C17H21N4O9P + Methanesulfonate + O2 -> Formaldehyde + FMN C17H19N4O9P + H2O + H+ + Sulfite  (cytosol)
   Genes: NODE_643_length_3443_cov_1_745692_2
   MetaNetX MNXR99497

Subsystem: Phosphate and sulfur